Starch and sucrose metabolism in Escherichia hermannii NBRC 105704
Subsystem of AGORA 1.03 Escherichia hermannii NBRC 105704, a genome-scale metabolic model of Escherichia hermannii NBRC 105704. It holds 24 reactions and 18 genes.

- Maltose + maltotriose → D-glucose + Maltotetraose in the cytosol. Amylomaltase (maltotriose) (EC 2.4.1.25), encoded by g.24323.CDS.2535.
- H2O + alpha-Methyl-D-glucoside ⇌ D-glucose + methanol in the cytosol. beta-glucosidase (methyl-alpha-D-glucoside), encoded by g.24323.CDS.97.
- H2O + beta-Methylglucoside ⇌ D-glucose + methanol in the cytosol. beta-glucosidase, encoded by g.24323.CDS.97.
- Maltose + phosphate ⇌ beta D-Glucose 1-phosphate + D-glucose in the cytosol. Maltose phosphorylase, encoded by g.24323.CDS.2869 and g.24323.CDS.2869.
- phosphate + Trehalose ⇌ beta D-Glucose 1-phosphate + D-glucose in the cytosol. alpha,alpha-Trehalose:orthophosphate beta-D-glucosyltransferase, encoded by g.24323.CDS.2869 and g.24323.CDS.2869.
- Maltose + Maltotetraose → D-glucose + maltopentaose in the cytosol. Amylomaltase (maltotetraose) (EC 2.4.1.25), encoded by g.24323.CDS.2535.
- Maltose + maltopentaose → D-glucose + Maltohexaose in the cytosol. Amylomaltase (maltopentaose) (EC 2.4.1.25), encoded by g.24323.CDS.2535.
- Maltose + Maltohexaose → D-glucose + maltoheptaose in the cytosol. Amylomaltase (maltohexaose) (EC 2.4.1.25), encoded by g.24323.CDS.2535.
- maltoheptaose + phosphate ⇌ D-Glucose 1-phosphate + Maltohexaose in the cytosol. Maltodextrin phosphorylase (maltoheptaose) (EC 2.4.1.1), encoded by g.24323.CDS.2717.
- 3-Phospho-D-glyceroyl phosphate + D-Glucose 1-phosphate ⇌ 3-Phospho-D-glycerate + Alpha-D-Glucose 1,6-bisphosphate in the cytosol. 3 phospho D glyceroyl phosphate alpha D glucose 1 phosphate 6 phosphotransferase, encoded by g.24323.CDS.2624.
- maltopentaose + phosphate ⇌ D-Glucose 1-phosphate + Maltotetraose in the cytosol. Maltodextrin phosphorylase (maltopentaose) (EC 2.4.1.1), encoded by g.24323.CDS.2717.
- Maltohexaose + phosphate ⇌ D-Glucose 1-phosphate + maltopentaose in the cytosol. Maltodextrin phosphorylase (maltohexaose) (EC 2.4.1.1), encoded by g.24323.CDS.2717.
- cellobiose + H2O → 2 D-glucose in the cytosol. 1,4-beta-D-Glucan glucohydrolase (EC 3.2.1.21, 3.2.1.74), encoded by g.24323.CDS.97.
- cellobiose + H2O ⇌ 2 beta D-glucose in the cytosol. 1,4-beta-D-Glucan glucohydrolase, reversible, encoded by g.24323.CDS.97 or g.24323.CDS.662.
- ATP + cellobiose → 6-Phospho-beta-D-glucosyl-(1,4)-D-glucose + ADP + H+ in the cytosol. beta-glucoside kinase, cellobiose kinase, encoded by g.24323.CDS.1371.
- ADP alpha-D-glucoside(2-) → ADP + Glycogen + H+ in the cytosol. glycogen synthase (ADPGlc) (EC 2.4.1.21), encoded by g.24323.CDS.2489.
- Glycogen + phosphate → D-Glucose 1-phosphate in the cytosol. glycogen phosphorylase, encoded by g.24323.CDS.2717 or g.24323.CDS.2423.
- H2O + Maltose → 2 D-glucose in the cytosol. Alpha-Glucosidase (EC 3.2.1.20), encoded by g.24323.CDS.921 or g.24323.CDS.2996.
- H2O + Maltose 6-phosphate → D-Glucose 6-phosphate + D-glucose in the cytosol. maltose-6-phosphate hydrolase, encoded by g.24323.CDS.1468.
- D-Glucose 6-phosphate + UDPglucose → H+ + alpha,alpha-Trehalose 6-phosphate + UDP in the cytosol. alpha,alpha-trehalose-phosphate synthase (UDP-forming) (EC 2.4.1.15), encoded by g.24323.CDS.168.
- H2O + alpha,alpha-Trehalose 6-phosphate → D-Glucose 6-phosphate + D-glucose in the cytosol. trehalose-6-phosphate hydrolase (EC 3.2.1.122, 3.2.1.93), encoded by g.24323.CDS.3639.
- H2O + alpha,alpha-Trehalose 6-phosphate → phosphate + Trehalose in the cytosol. trehalose-phosphatase (EC 3.1.3.12), encoded by g.24323.CDS.22.
- H2O + Trehalose → 2 D-glucose in the cytosol. Alpha, Alpha-Trehalase (EC 3.2.1.28), encoded by g.24323.CDS.4150 or g.24323.CDS.3234.
- H2O + UDPglucose → D-Glucose 1-phosphate + 2 H+ + UMP in the cytosol. UDPglucose Pyrophosphohydrolase (EC 3.6.1.45, 3.6.1.8, 3.6.1.9), encoded by g.24323.CDS.3814.

Genes: g.24323.CDS.2535, g.24323.CDS.97, g.24323.CDS.662, g.24323.CDS.1371, g.24323.CDS.2624, g.24323.CDS.2717, g.24323.CDS.2423, g.24323.CDS.2489, g.24323.CDS.921, g.24323.CDS.2996, g.24323.CDS.1468, g.24323.CDS.2869, g.24323.CDS.3639, g.24323.CDS.22, g.24323.CDS.168, g.24323.CDS.4150, g.24323.CDS.3234, g.24323.CDS.3814